Pathway: Histidine metabolism - Synechococcus sp. WH 8109
KEGG pathway syh00340
Organism: Synechococcus sp. WH 8109 (Prokaryotes > Bacteria > Cyanobacteriota > Synechococcus)
The steps and any description are KEGG's general ones. This genome's genes are matched to them by orthology.
Class: Metabolism > Amino acid metabolism

Histidine biosynthesis, PRPP => histidine (module M00026, partly present):
1) 5-Phospho-alpha-D-ribose 1-diphosphate <=> 1-(5-Phospho-D-ribosyl)-ATP. 1-(5-Phospho-D-ribosyl)-ATP + Diphosphate <=> ATP + 5-Phospho-alpha-D-ribose 1-diphosphate (R01071, EC 2.4.2.17). Catalysed by ATP phosphoribosyltransferase: Syncc8109_1718; ATP phosphoribosyltransferase regulatory subunit: Syncc8109_1261.
2) 1-(5-Phospho-D-ribosyl)-ATP => Phosphoribosyl-AMP. 1-(5-Phospho-D-ribosyl)-ATP + H2O <=> Phosphoribosyl-AMP + Diphosphate (R04035, EC 3.6.1.31). Catalysed by phosphoribosyl-AMP cyclohydrolase / phosphoribosyl-ATP pyrophosphohydrolase: hisIE (Syncc8109_1683).
3) Phosphoribosyl-AMP => 5-(5-Phospho-D-ribosylaminoformimino)-1-(5-phosphoribosyl)-imidazole-4-carboxamide. Phosphoribosyl-AMP + H2O <=> 5-(5-Phospho-D-ribosylaminoformimino)-1-(5-phosphoribosyl)-imidazole-4-carboxamide (R04037, EC 3.5.4.19). Catalysed by phosphoribosyl-AMP cyclohydrolase / phosphoribosyl-ATP pyrophosphohydrolase: hisIE.
4) 5-(5-Phospho-D-ribosylaminoformimino)-1-(5-phosphoribosyl)-imidazole-4-carboxamide <=> N-(5'-Phospho-D-1'-ribulosylformimino)-5-amino-1-(5''-phospho-D-ribosyl)-4-imidazolecarboxamide (R04640, EC 5.3.1.16). Catalysed by phosphoribosylformimino-5-aminoimidazole carboxamide ribotide isomerase: hisA (Syncc8109_0804).
5) N-(5'-Phospho-D-1'-ribulosylformimino)-5-amino-1-(5''-phospho-D-ribosyl)-4-imidazolecarboxamide => D-erythro-1-(Imidazol-4-yl)glycerol 3-phosphate. N-(5'-Phospho-D-1'-ribulosylformimino)-5-amino-1-(5''-phospho-D-ribosyl)-4-imidazolecarboxamide + L-Glutamine <=> D-erythro-1-(Imidazol-4-yl)glycerol 3-phosphate + 1-(5'-Phosphoribosyl)-5-amino-4-imidazolecarboxamide + L-Glutamate (R04558, EC 4.3.2.10). Catalysed by imidazole glycerol-phosphate synthase subunit HisF: hisF (Syncc8109_1902); imidazole glycerol-phosphate synthase subunit HisH: hisH (Syncc8109_2041).
6) D-erythro-1-(Imidazol-4-yl)glycerol 3-phosphate => 3-(Imidazol-4-yl)-2-oxopropyl phosphate. D-erythro-1-(Imidazol-4-yl)glycerol 3-phosphate <=> 3-(Imidazol-4-yl)-2-oxopropyl phosphate + H2O (R03457, EC 4.2.1.19). Catalysed by imidazoleglycerol-phosphate dehydratase: hisB (Syncc8109_0213).
7) 3-(Imidazol-4-yl)-2-oxopropyl phosphate <=> L-Histidinol phosphate. L-Histidinol phosphate + 2-Oxoglutarate <=> 3-(Imidazol-4-yl)-2-oxopropyl phosphate + L-Glutamate (R03243, EC 2.6.1.9). Catalysed by histidinol-phosphate aminotransferase: hisC (Syncc8109_2559).
8) L-Histidinol phosphate => L-Histidinol. Reaction R03013. No gene is listed for this step.
9) L-Histidinol => L-Histidinal. L-Histidinol + NAD+ <=> L-Histidinal + NADH + H+ (R03012, EC 1.1.1.23). Catalysed by histidinol dehydrogenase: hisD (Syncc8109_2160).
10) L-Histidinal => L-Histidine. L-Histidinal + H2O + NAD+ <=> L-Histidine + NADH + H+ (R01163, EC 1.1.1.23). Catalysed by histidinol dehydrogenase: hisD.

Further reactions:
  L-Histidine => Hercynine. L-Histidine + 3 S-Adenosyl-L-methionine + H+ <=> Hercynine + 3 S-Adenosyl-L-homocysteine (R01169, EC 2.1.1.44). Catalysed by L-histidine Nalpha-methyltransferase: Syncc8109_0137.
  Imidazole-4-acetaldehyde => Imidazole-4-acetate. Imidazole-4-acetaldehyde + NAD+ + H2O <=> Imidazole-4-acetate + NADH + H+ (R04065, EC 1.2.1.3). Catalysed by aldehyde dehydrogenase (NAD+): Syncc8109_0544.
  N-Formyl-L-aspartate => L-Aspartate. N-Formyl-L-aspartate + H2O <=> Formate + L-Aspartate (R00526, EC 3.5.1.15). Catalysed by aspartoacylase: Syncc8109_0569.
